Amino acids and related molecules in Lactobacillus panis DSM 6035
Subsystem of EMBL GEMs Lactobacillus panis DSM 6035, a genome-scale metabolic model of Lactobacillus panis DSM 6035. It holds 10 reactions and 7 genes.
The model file names no subsystems; reactions are grouped by the subsystem or pathway that their identifiers have in BiGG, VMH, KEGG or MetaCyc, so a group may be only a fragment of its pathway.

1. Tetrahydrodipicolinate acetyltransferase, EC 2.3.1.-, 2.3.1.89
   Acetyl-CoA + H2O + 2,3,4,5-Tetrahydrodipicolinate → Coenzyme A + N Acetyl L 2 amino 6 oxopimelate  (cytosol)
   Genes: WP_047767525.1

2. Acetyl L L diaminopimelate aminotransferase
   L-Glutamate + N Acetyl L 2 amino 6 oxopimelate → 2-Oxoglutarate + N6 Acetyl LL 2 6 diaminopimelate  (cytosol)
   Genes: WP_047770007.1

3. N6 acetyl LL 2 6 diaminoheptanedioate amidohydrolase
   H2O + N6 Acetyl LL 2 6 diaminopimelate ⇌ LL-2,6-Diaminoheptanedioate + Acetate  (cytosol)
   Genes: WP_047767527.1

4. Dihydroxy acid dehydratase  2 3 dihydroxy 3 methylpentanoate
   (R)-2,3-Dihydroxy-3-methylpentanoate → H2O + R 2 Oxo 3 methylpentanoate  (cytosol)

5. Isoleucine dehydrogenase, EC 1.4.1.20, 1.4.1.9
   H2O + L-Isoleucine + Nicotinamide adenine dinucleotide ⇌ H+ + Nicotinamide adenine dinucleotide - reduced + Ammonium + R 2 Oxo 3 methylpentanoate  (cytosol)

6. O succinylhomoserine lyase  methanethiol, EC 4.2.99.9
   O-Succinyl-L-homoserine + Methanethiol → H+ + L-Methionine + Succinate  (cytosol)
   Genes: WP_047768624.1

7. L methionine S oxide reductase  H2O2
   Hydrogen peroxide + L-Methionine → H2O + L Methionine S oxide  (cytosol)
   Genes: WP_047767040.1

8. L methionine S oxide reductase  trdrd, EC 1.8.4.13, 1.8.4.14
   Reduced thioredoxin + L Methionine S oxide → H2O + L-Methionine + Oxidized thioredoxin  (cytosol)
   Genes: WP_047767040.1

9. Tryptophanase  L cysteine, EC 4.4.1.1, 4.4.1.28, 4.4.1.8
   L-Cysteine + H2O → H+ + Hydrogen sulfide + Ammonium + Pyruvate  (cytosol)
   Genes: WP_047768626.1

10. 2 keto 4 methylthiobutyrate transamination
   L-Aspartate + 2-keto-4-methylthiobutyrate → L-Methionine + Oxaloacetate  (cytosol)
   Genes: WP_056962162.1